De Novo Triacylglycerol Biosynthesis TG(18:1(11Z)/20:5(5Z,8Z,11Z,14Z,17Z)/24:0) (SMP0075079, PW076095)

Organism: Bos taurus
Category: Metabolic

Description
A triglyceride (TG, triacylglycerol, TAG, or triacylglyceride) is an ester derived from glycerol and three fatty acids. Triglycerides are the main constituents of body fat in humans and other animals, as well as vegetable fat. They are also present in the blood to enable the bidirectional transference of adipose fat and blood glucose from the liver, and are a major component of human skin oils (Wikipedia). De novo biosynthesis of triglycerides is also known as the phosphatidic acid pathway, and it is mainly associated with the liver and adipose tissue. All membrane-localized enzymes are coloured dark green in the image. First, dihydroxyacetone phosphate (or glycerone phosphate) from glycolysis is used by the cytosolic enzyme glycerol-3-phosphate dehydrogenase [NAD(+)] to synthesize sn-glycerol 3-phosphate. Second, the mitochondrial outer membrane enzyme glycerol-3-phosphate acyltransferase esterifies an acyl-group to the sn-1 position of sn-glycerol 3-phosphate to form 1-acyl-sn-glycerol 3-phosphate (lysophosphatidic acid or LPA). The next three steps are localized to the endoplasmic reticulum membrane. The enzyme 1-acyl-sn-glycerol-3-phosphate acyltransferase converts LPA into phosphatidic acid (1,2-diacyl-sn-glycerol 3-phosphate) by esterifying an acyl-group to the sn-2 position of the glycerol backbone. Next, magnesium-dependent phosphatidate phosphatase catalyzes the conversion of phosphatidic acid into diacylglycerol. Last, the enzyme diacylglycerol O-acyltransferase synthesizes triacylglycerol from diacylglycerol and a fatty acyl-CoA.

Proteins
Glycerol-3-phosphate dehydrogenase [NAD(+)], cytoplasmic (GPD1, Q5EA88); Dihydroxyacetone phosphate acyltransferase (GNPAT, A4IF87); Lipin 1 (LPIN1, E1BPE8); Diacylglycerol O-acyltransferase 1 (DGAT1, Q8MK44); 1-acyl-sn-glycerol-3-phosphate acyltransferase alpha (AGPAT1, Q95JH2)

Metabolites
Coenzyme A; DG(18:1(11Z)/20:5(5Z,8Z,11Z,14Z,17Z)/0:0); Dihydroxyacetone phosphate; Eicosapentaenoyl-CoA; Glycerol 3-phosphate; Hydrogen Ion; LPA(18:1(11Z)/0:0); NAD; NADH; PA(18:1(11Z)/20:5(5Z,8Z,11Z,14Z,17Z)); Phosphate; TG(18:1(11Z)/20:5(5Z,8Z,11Z,14Z,17Z)/24:0); Tetracosanoyl-CoA; Water; cis-Vaccenoyl-CoA

Reactions and transport
1. NADH + Dihydroxyacetone phosphate + Hydrogen Ion => NAD + Glycerol 3-phosphate; enzyme: Glycerol-3-phosphate dehydrogenase [NAD(+)], cytoplasmic (GPD1)
2. Glycerol 3-phosphate + cis-Vaccenoyl-CoA => Coenzyme A + LPA(18:1(11Z)/0:0); enzyme: Dihydroxyacetone phosphate acyltransferase (GNPAT)
3. Transport: LPA(18:1(11Z)/0:0) [Mitochondrial Outer Membrane] => LPA(18:1(11Z)/0:0) [Endoplasmic Reticulum Membrane]
4. Eicosapentaenoyl-CoA + LPA(18:1(11Z)/0:0) => Coenzyme A + PA(18:1(11Z)/20:5(5Z,8Z,11Z,14Z,17Z)); enzyme: 1-acyl-sn-glycerol-3-phosphate acyltransferase alpha (AGPAT1)
5. Water + PA(18:1(11Z)/20:5(5Z,8Z,11Z,14Z,17Z)) => DG(18:1(11Z)/20:5(5Z,8Z,11Z,14Z,17Z)/0:0) + Phosphate; enzyme: Lipin 1 (LPIN1)
6. Tetracosanoyl-CoA + DG(18:1(11Z)/20:5(5Z,8Z,11Z,14Z,17Z)/0:0) => Coenzyme A + TG(18:1(11Z)/20:5(5Z,8Z,11Z,14Z,17Z)/24:0); enzyme: Diacylglycerol O-acyltransferase 1 (DGAT1)

Linked pathways
Glycolysis via Dihydroxyacetone phosphate